Carotenoid biosynthesis in an organism or community that the file does not name
Subsystem of FNEB7-bin-2_model_KBase_model (celawson87/reverseEcology), a genome-scale metabolic model of an organism or community that the file does not name. It holds 5 reactions and 2 genes.
The model file names no subsystems; reactions are grouped by the subsystem or pathway that their identifiers have in BiGG, VMH, KEGG or MetaCyc, so a group may be only a fragment of its pathway.

1. Geranylgeranyl diphosphate geranylgeranyl diphosphate geranylgeranyltransferase, EC 2.5.1.32, 2.5.1.99
   2 Geranylgeranyl diphosphate → PPi + H+ + Prephytoene diphosphate  (cytosol_0)
   Genes: FNEB7-bin-2.genome.CDS.2238

2. prephytoene diphosphate geranylgeranyl diphosphate geranylgeranyltransferase, EC 2.5.1.32
   Prephytoene diphosphate → PPi + H+ + 15-cis-Phytoene  (cytosol_0)
   Genes: FNEB7-bin-2.genome.CDS.2238

3. prephytoene diphosphate geranylgeranyl diphosphate geranylgeranyltransferase, EC 2.5.1.32
   Prephytoene diphosphate → PPi + H+ + Phytoene  (cytosol_0)
   Genes: FNEB7-bin-2.genome.CDS.2238

4. violaxanthin-neoxanthin isomerase (epoxide-opening), EC 5.3.99.9
   Violaxanthin ⇌ Neoxanthin  (cytosol_0)
   Genes: FNEB7-bin-2.genome.CDS.1463

5. violaxanthin neoxanthin isomerase epoxide opening, EC 5.3.99.9
   9'-cis-Neoxanthin ⇌ 9-cis-Violaxanthin  (cytosol_0)
   Genes: FNEB7-bin-2.genome.CDS.1463

Genes: FNEB7-bin-2.genome.CDS.2238, FNEB7-bin-2.genome.CDS.1463